Glutathione metabolism in Mobilibacterium timonense (metagenomic species pangenome msp_1035)
Subsystem of Gut microbiome atlas model msp_1035, a genome-scale metabolic model of Mobilibacterium timonense (metagenomic species pangenome msp_1035). It holds 5 reactions.
The model file names no subsystems; reactions are grouped by the subsystem or pathway that their identifiers have in BiGG, VMH, KEGG or MetaCyc, so a group may be only a fragment of its pathway.

1. 5-Oxoproline amidohydrolase (ATP-hydrolysing) (rxn00186), EC 3.5.2.9
   2 H2O + ATP + 5-Oxoproline => ADP + Phosphate + L-Glutamate + H+  (cytosol)

2. glutathione hydralase (periplasmic) (rxn00350), EC 2.3.2.2, 3.4.11.4
   H2O + GSH <=> L-Glutamate + Cys-Gly  (cytosol)

3. membrane alanyl aminopeptidase (rxn00650), EC 3.4.11.2, 3.4.11.1, 3.4.11.23, 3.4.13.3
   H2O + Cys-Gly <=> Glycine + L-Cysteine  (cytosol)

4. 2'-deoxyribonucleoside-diphosphate:tryparedoxin-disulfide (rxn12053), EC 1.17.4.1
   H2O + 2'-Deoxyribonucleoside diphosphate + Tryparedoxin disulfide => 2 H+ + Ribonucleoside diphosphate + Tryparedoxin  (cytosol)

5. 2'-deoxyribonucleoside-diphosphate:trypanothione-disulfide (rxn12054), EC 1.17.4.1
   TSH + Ribonucleoside diphosphate => H2O + TSST + 2'-Deoxyribonucleoside diphosphate  (cytosol)